Lactobacillus salivarius CECT 5713 (Tjmoutinho/Lactobacillus): Fatty acid biosynthesis
Organism: Ligilactobacillus salivarius CECT 5713
18 reactions and 5 genes.
The model file names no subsystems; reactions are grouped by the subsystem or pathway that their identifiers have in BiGG, VMH, KEGG or MetaCyc, so a group may be only a fragment of its pathway.

- NADH + 2 H+ + (2E)-Dodecenoyl-[acp] -> NAD + Dodecanoyl-ACP in the cytosol. Dodecanoyl-[acyl-carrier protein]:malonyl-CoA C-acyltransferase(decarboxylating, oxoacyl- and enoyl-reducing) (EC 1.3.1.9, 2.3.1.86), encoded by 712961_._3_._peg_._172.
- Dodecanoyl-ACP + Malonyl-acyl-carrierprotein- -> CO2 + 3-oxotetradecanoyl-acp + ACP in the cytosol. dodecanoyl-[acyl-carrier-protein]:malonyl-[acyl-carrier-protein] C-acyltransferase (decarboxylating) (EC 2.3.1.179, 2.3.1.180, 2.3.1.41), encoded by (712961_._3_._peg_._161 or 712961_._3_._peg_._999) and 712961_._3_._peg_._165.
- CoA + H+ + hexadecanoyl-acp <-> Palmitoyl-CoA + ACP in the cytosol. [Acyl-carrier-protein] acetyltransferase, encoded by 712961_._3_._peg_._163.
- H+ + Malonyl-CoA + ACP <-> CoA + Malonyl-acyl-carrierprotein- in the cytosol. Malonyl-CoA:[acyl-carrier-protein] S-malonyltransferase (EC 2.3.1.39, 2.3.1.85, 2.3.1.86), encoded by 712961_._3_._peg_._163.
- Butyryl-ACP + Malonyl-acyl-carrierprotein- -> CO2 + 3-Oxohexanoyl-[acp] + ACP in the cytosol. butyryl-[acyl-carrier protein]:malonyl-[acyl-carrier-protein] C-acyltransferase (decarboxylating) (EC 2.3.1.179, 2.3.1.180, 2.3.1.41), encoded by (712961_._3_._peg_._161 or 712961_._3_._peg_._999) and 712961_._3_._peg_._165.
- Acetyl-CoA + ACP <-> CoA + Acetyl-ACP in the cytosol. acetyl-CoA:[acyl-carrier-protein] S-acetyltransferase (EC 2.3.1.179, 2.3.1.180, 2.3.1.38), encoded by (712961_._3_._peg_._161 or 712961_._3_._peg_._999) and 712961_._3_._peg_._165.
- Malonyl-acyl-carrierprotein- + Acetyl-ACP -> CO2 + Acetoacetyl-ACP + ACP in the cytosol. Acyl-[acyl-carrier-protein]:malonyl-[acyl-carrier-protein] C-acyltransferase (decarboxylating) (EC 2.3.1.179, 2.3.1.180, 2.3.1.41), encoded by (712961_._3_._peg_._161 or 712961_._3_._peg_._999) and 712961_._3_._peg_._165.
- H+ + Hexanoyl-ACP + Malonyl-acyl-carrierprotein- -> CO2 + 3-oxooctanoyl-acp + ACP in the cytosol. hexanoyl-[acyl-carrier protein]:malonyl-[acyl-carrier-protein] C-acyltransferase (decarboxylating) (EC 2.3.1.179, 2.3.1.180, 2.3.1.41), encoded by (712961_._3_._peg_._161 or 712961_._3_._peg_._999) and 712961_._3_._peg_._165.
- Decanoyl-ACP + Malonyl-acyl-carrierprotein- -> CO2 + 3-oxododecanoyl-acp + ACP in the cytosol. Decanoyl-[acyl-carrier protein]:malonyl-[acyl-carrier-protein] C-acyltransferase (decarboxylating) (EC 2.3.1.179, 2.3.1.180, 2.3.1.41), encoded by (712961_._3_._peg_._161 or 712961_._3_._peg_._999) and 712961_._3_._peg_._165.
- Myristoyl-ACP + Malonyl-acyl-carrierprotein- -> CO2 + 3-oxohexadecanoyl-acp + ACP in the cytosol. Tetradecanoyl-[acyl-carrier protein]:malonyl-[acyl-carrier-protein] C-acyltransferase (decarboxylating) (EC 2.3.1.179, 2.3.1.180, 2.3.1.41), encoded by (712961_._3_._peg_._161 or 712961_._3_._peg_._999) and 712961_._3_._peg_._165.
- Octanoyl-ACP + Malonyl-acyl-carrierprotein- -> CO2 + 3-oxodecanoyl-acp + ACP in the cytosol. Octanoyl-[acyl-carrier protein]:malonyl-[acyl-carrier-protein] C-acyltransferase (decarboxylating) (EC 2.3.1.179, 2.3.1.180, 2.3.1.41), encoded by (712961_._3_._peg_._161 or 712961_._3_._peg_._999) and 712961_._3_._peg_._165.
- NADH + 2 H+ + (2E)-Decenoyl-[acp] -> NAD + Decanoyl-ACP in the cytosol. Decanoyl-[acyl-carrier protein]:malonyl-CoA C-acyltransferase(decarboxylating, oxoacyl- and enoyl-reducing) (EC 1.3.1.9, 2.3.1.86), encoded by 712961_._3_._peg_._172.
- NADH + 2 H+ + But-2-enoyl-[acyl-carrier protein] -> NAD + Butyryl-ACP in the cytosol. Butyryl-[acyl-carrier protein]:malonyl-CoA C-acyltransferase(decarboxylating, oxoacyl- and enoyl-reducing) (EC 1.3.1.9, 2.3.1.86), encoded by 712961_._3_._peg_._172.
- NADH + H+ + (2E)-Octadecenoyl-[acp] <-> NAD + Stearoyl-[acyl-carrier protein] in the cytosol. rxn07579 (EC 1.3.1.-, 1.3.1.9), encoded by 712961_._3_._peg_._172.
- NADH + H+ + (2E)-Octenoyl-[acp] -> NAD + Octanoyl-ACP in the cytosol. Octanoyl-[acyl-carrier protein]:malonyl-CoA C-acyltransferase(decarboxylating, oxoacyl- and enoyl-reducing) (EC 1.3.1.9, 2.3.1.86), encoded by 712961_._3_._peg_._172.
- NADH + H+ + (2E)-Hexadecenoyl-[acp] -> NAD + hexadecanoyl-acp in the cytosol. Hexadecanoyl-[acyl-carrier protein]:malonyl-CoA C-acyltransferase(decarboxylating, oxoacyl- and enoyl-reducing) (EC 1.3.1.9, 2.3.1.86), encoded by 712961_._3_._peg_._172.
- NADH + 2 H+ + (2E)-Tetradecenoyl-[acp] -> NAD + Myristoyl-ACP in the cytosol. Tetradecanoyl-[acyl-carrier protein]:malonyl-CoA C-acyltransferase(decarboxylating, oxoacyl- and enoyl-reducing) (EC 1.3.1.9, 2.3.1.86), encoded by 712961_._3_._peg_._172.
- NADH + H+ + (2E)-Hexenoyl-[acp] -> NAD + Hexanoyl-ACP in the cytosol. Hexanoyl-[acyl-carrier protein]:malonyl-CoA C-acyltransferase(decarboxylating, oxoacyl- and enoyl-reducing) (EC 1.3.1.9, 2.3.1.86), encoded by 712961_._3_._peg_._172.

Genes: 712961_._3_._peg_._161, 712961_._3_._peg_._999, 712961_._3_._peg_._165, 712961_._3_._peg_._172, 712961_._3_._peg_._163